Reactions with no subsystem in an organism that the file does not name (part 4 of 4)
Subsystem of Published model iJP815, a genome-scale metabolic model of an organism that the file does not name. It holds 803 reactions and 658 genes.

586. 3-Hydroxy-2-methylpropanoate:NAD+ oxidoreductase (RR04183)
   NAD+ + (S)-3-Hydroxyisobutyrate <-> NADH + H+ + (S)-Methylmalonate semialdehyde  (cytosol)
   Genes: PP2136 or PP4666 or PP2047 or PP0302 or PP2214 or PP1143

587. (S)-Methylmalonate semialdehyde:NAD+ oxidoreductase(CoA-propanoylating) (IR00589)
   NAD+ + CoA + (S)-Methylmalonate semialdehyde -> NADH + CO2 + H+ + Propanoyl-CoA  (cytosol)
   Genes: PP0597 or PP4667

588. (S)-Methylmalonate semialdehyde:NAD+ oxidoreductase (IR03961)
   H2O + NAD+ + (S)-Methylmalonate semialdehyde -> NADH + H+ + Methylmalonate  (cytosol)
   Genes: PP5278 or PP2589 or PP2680 or PP5258 or PP3463 or PP0545 or PP2694

589. 2-Deoxy-D-ribose 5-phosphate + ADP >=< Deoxyribose + ATP (RR01593)
   ADP + H+ + 2-Deoxy-D-ribose 5-phosphate <-> ATP + Deoxyribose  (cytosol)
   Genes: PP2458

590. 4-(phosphonooxy)threonine:NAD oxidoreductase (RR03182)
   NAD+ + H+ + O-Phospho-4-hydroxy-L-threonine <-> NADH + CO2 + 3-Amino-2-oxopropyl phosphate  (cytosol)
   Genes: PP0402

591. Pyridoxine:oxygen oxidoreductase (deaminating) (RR00942)
   Oxygen + Pyridoxine <-> H2O2 + Pyridoxal  (cytosol)
   Genes: PP1129

592. Pyridoxamine:oxygen oxidoreductase (deaminating) (RR00941)
   H2O + Oxygen + Pyridoxamine <-> H2O2 + Pyridoxal + NH4+  (cytosol)
   Genes: PP1129

593. ATP:pyridoxal 5'-phosphotransferase (IR03497)
   ATP + Pyridoxal -> ADP + Pyridoxal phosphate + H+  (cytosol)
   Genes: PP5357

594. Pyridoxine 5-phosphate:oxygen oxidoreductase (deaminating) (RR00142)
   Oxygen + Pyridoxine phosphate <-> Pyridoxal phosphate + H2O2  (cytosol)
   Genes: PP1129

595. L-Homoserine:NAD+ oxidoreductase (RR00987)
   NAD+ + L-Homoserine <-> NADH + H+ + L-Aspartate 4-semialdehyde  (cytosol)
   Genes: PP1470 or PP0664

596. 5-Methylcytosine aminohydrolase (RR00853)
   H2O + H+ + 5-Methylcytosine <-> Thymine + NH4+  (cytosol)
   Genes: PP1100 or PP3189

597. (S)-Hydroxyoctanoyl-CoA hydro-lyase (RR04092)
   (S)-Hydroxyoctanoyl-CoA <-> H2O + trans-Oct-2-enoyl-CoA  (cytosol)
   Genes: PP2136 or PP3283 or PP3491 or PP2217 or PP4066 or PP1412 or PP1845 or PP4030

598. ATP:nucleoside-diphosphate phosphatransferase (RR00420)
   ATP + IDP <-> ADP + ITP  (cytosol)
   Genes: PP0849

599. NADPH:NAD+ oxidoreductase (B-specific) (RR00079)
   NAD+ + NADPH <-> NADH + NADP+  (cytosol)
   Genes: PP0155 or PP2151

600. 3,4-Dihydroxyphenylethyleneglycol:NAD+ oxidoreductase (RR04152)
   NAD+ + 3,4-Dihydroxyphenylethyleneglycol <-> NADH + H+ + 3,4-Dihydroxymandelaldehyde  (cytosol)
   Genes: PP1616 or PP3839

601. ATP:nucleoside-diphosphate phosphatransferase (RR00170)
   ATP + GDP <-> ADP + GTP  (cytosol)
   Genes: PP0849

602. ATP:nicotinamide-nucleotide adenylyltransferase (RR00099)
   ATP + H+ + Nicotinamide D-ribonucleotide <-> NAD+ + Pyrophosphate  (cytosol)
   Genes: PP4810

603. 2,5-Dihydro-5-oxofuran-2-acetate lyase (decyclizing) (RR02215)
   H+ + 2,5-Dihydro-5-oxofuran-2-acetate <-> cis,cis-Muconate  (cytosol)
   Genes: PP3715

604. Dihydrolipoamide:NAD+ oxidoreductase (RR00931)
   NAD+ + Dihydrolipoamide <-> NADH + H+ + Lipoamide  (cytosol)
   Genes: PP4187 or PP5366 or PP4404

605. 3-Methyl-2-oxopentanoate:lipoamide oxidoreductase(decarboxylatingand acceptor-2-methylpropanoylating) (IR02358)
   Lipoamide + 3-Methyl-2-oxopentanoate -> CO2 + S-(2-Methylbutanoyl)-dihydrolipoamide  (cytosol)
   Genes: PP4404 and PP4401 and PP4402 and PP4403

606. HCO3 equilibration reaction (RR08916)
   H2O + CO2 <-> H+ + HCO3-  (cytosol)

607. ATP:sulfate adenylyltransferase (RR04161)
   ATP + H+ + Selenate <-> Pyrophosphate + Adenylylselenate  (cytosol)
   Genes: PP1304 and PP1303

608. Isocitrate:NADP+ oxidoreductase (decarboxylating) (RR01070)
   NADP+ + 2 H+ + Isocitrate <-> NADPH + Oxalosuccinate  (cytosol)
   Genes: PP4012 and PP4011

609. Cobalt-precorrin 8 >=< Cobyrinate (RR03164)
   Cobalt-precorrin 8 <-> Cobyrinate  (cytosol)
   Genes: PP4828

610. beta-Aminopropion aldehyde:NAD+ oxidoreductase (IR00559)
   H2O + NAD+ + beta-Aminopropion aldehyde -> NADH + H+ + beta-Alanine  (cytosol)
   Genes: PP5278 or PP2589 or PP2680 or PP5258 or PP3463 or PP0545 or PP2694

611. Quinate:NAD+ 5-oxidoreductase (IR01049)
   NAD+ + Quinate -> NADH + H+ + 3-Dehydroquinate  (cytosol)

612. Butanoyl-CoA:oxygen 2-oxidoreductase (IR00737)
   FAD + Butanoyl-CoA -> Crotonoyl-CoA + FADH2  (cytosol)
   Genes: PP2437 or PP2793 or PP4948

613. N-Carbamoyl-beta-alanine amidohydrolase (IR00560)
   H2O + 2 H+ + 3-Ureidopropionate -> CO2 + beta-Alanine + NH4+  (cytosol)
   Genes: PP0614 or PP4034

614. Carbonic acid hydro-lyase (R) (IR04473)
   H2O + CO2 -> Carbonic acid  (cytosol)
   Genes: PP0100

615. N4-Acetylaminobutanal:NAD+ oxidoreductase (IR04171)
   H2O + NAD+ + N4-Acetylaminobutanal -> NADH + H+ + 4-Acetamidobutanoate  (cytosol)
   Genes: PP5278 or PP2589 or PP2680 or PP5258 or PP3463 or PP0545 or PP2694

616. Chitobiose + H2O >=< 2 N-Acetyl-D-glucosamine (IR00015)
   H2O + Chitobiose -> 2 N-Acetyl-D-glucosamine  (cytosol)
   Genes: PP2145

617. Tetradecanoyl-CoA:(acceptor) 2,3-oxidoreductase (IR02236)
   FAD + Tetradecanoyl-CoA -> FADH2 + trans-Tetradec-2-enoyl-CoA  (cytosol)
   Genes: PP2437 or PP2793 or PP1893

618. 3-Butyn-1-al + PQQH2 >=< 3-Butyn-1-ol + PQQ (R) (IR07019)
   PQQ + 3-Butyn-1-ol -> PQQH2 + 3-Butyn-1-al  (cytosol)
   Genes: PP2674

619. 3-Butyn-1-al:NAD+ oxidoreductase (IR02640)
   H2O + NAD+ + 3-Butyn-1-al -> NADH + H+ + 3-Butynoate  (cytosol)
   Genes: PP5278 or PP2589 or PP2680 or PP5258 or PP3463 or PP0545 or PP2694

620. atp consumption proxy (IR08984)
   H2O + ATP -> ADP + Orthophosphate + H+  (cytosol)

621. D-Gluconate:(acceptor) 2-oxidoreductase (IR00966)
   FAD + D-Gluconic acid -> 2-Dehydro-D-gluconate + FADH2  (cytosol)
   Genes: PP3382 and PP3384 and PP3383

622. 2-keto-gluconokinase (IR09308)
   ATP + 2-Dehydro-D-gluconate -> ADP + H+ + 6-Phospho-2-dehydro-D-gluconate  (cytosol)
   Genes: PP3378

623. 2-Keto-gluconate-6-phosphate hydrogenase (IR09309)
   NADPH + H+ + 6-Phospho-2-dehydro-D-gluconate -> NADP+ + 6-Phospho-D-gluconate  (cytosol)
   Genes: PP3376 or PP1261

624. 6-Phospho-D-gluconate:NADP+ 2-oxidoreductase (decarboxylating) (IR03690)
   NADP+ + 6-Phospho-D-gluconate -> NADPH + CO2 + D-Ribulose 5-phosphate  (cytosol)
   Genes: PP4043

625. 6-Phospho-D-gluconate hydro-lyase (IR01115)
   6-Phospho-D-gluconate -> H2O + 2-Dehydro-3-deoxy-6-phospho-D-gluconate  (cytosol)
   Genes: PP1010

626. (3R)-beta-Leucine:NAD+ oxidoreductase(deaminating) (IR02216)
   H2O + NAD+ + (3R)-beta-Leucine -> NADH + NH4+ + 3-Oxo-4-methylpentanoate  (cytosol)
   Genes: PP4617

627. sn-Glycero-3-phosphocholine glycerophosphohydrolase (IR00662)
   H2O + sn-Glycero-3-phosphocholine -> H+ + sn-Glycerol 3-phosphate + Choline  (cytosol)
   Genes: PP2152

628. 4-Hydroxybenzoate,NADH:oxygen oxidoreductase (3-hydroxylating) (IR03632)
   NADPH + Oxygen + H+ + 4-Hydroxybenzoate -> H2O + NADP+ + 3,4-Dihydroxybenzoate  (cytosol)
   Genes: PP3537

629. ATP:shikimate 3-phosphotransferase (IR01357)
   ATP + Shikimate -> ADP + H+ + Shikimate 3-phosphate  (cytosol)
   Genes: PP5079

630. L-Histidinol-phosphate phosphohydrolase (IR03879)
   H2O + L-Histidinol phosphate -> Orthophosphate + L-Histidinol  (cytosol)

631. L-Histidinol:NAD+ oxidoreductase (IR03610)
   H2O + 2 NAD+ + L-Histidinol -> 2 NADH + 3 H+ + L-Histidine  (cytosol)
   Genes: PP0966

632. L-Histidine carboxy-lyase (IR03617)
   L-Histidine -> CO2 + 1H-Imidazole-4-ethanamine  (cytosol)
   Genes: PP2552

633. L-Histidine ammonia-lyase (IR03618)
   L-Histidine -> Urocanate + NH4+  (cytosol)
   Genes: PP5032

634. 4,5-Dihydro-4-oxo-5-imidazolepropanoate hydro-lyase (R) (IR06045)
   H2O + Urocanate -> 4-Imidazolone-5-propanoate  (cytosol)
   Genes: PP5033

635. 4-Imidazolone-5-propanoate amidohydrolase (IR01277)
   H2O + 4-Imidazolone-5-propanoate -> N-Formimino-L-glutamate  (cytosol)
   Genes: PP5030

636. N-Formimino-L-glutamate iminohydrolase (IR01275)
   H2O + N-Formimino-L-glutamate -> N-Formyl-L-glutamate + NH4+  (cytosol)
   Genes: PP5036

637. N-Formyl-L-glutamate amidohydrolase (IR00279)
   H2O + N-Formyl-L-glutamate -> L-Glutamate + Formate  (cytosol)
   Genes: PP5029

638. Decanoyl-CoA:(acceptor) 2,3-oxidoreductase (IR04100)
   FAD + Decanoyl-CoA -> FADH2 + trans-Dec-2-enoyl-CoA  (cytosol)
   Genes: PP2437 or PP2793 or PP1893

639. ATP:pyridoxal 5'-phosphotransferase (IR01425)
   ATP + Pyridoxamine -> ADP + H+ + Pyridoxamine phosphate  (cytosol)
   Genes: PP5357

640. Pyridoxamine-5'-phosphate:oxygen oxidoreductase (deaminating) (IR00141)
   H2O + Oxygen + Pyridoxamine phosphate -> Pyridoxal phosphate + H2O2 + NH4+  (cytosol)
   Genes: PP1129

641. ATP:cob(I)alamin Co-beta-adenosyltransferase (IR03667)
   H2O + ATP + Cob(I)alamin -> Orthophosphate + Pyrophosphate + Cobamide coenzyme  (cytosol)
   Genes: PP1672

642. CBMK (IR04375)
   ATP + CO2 + NH4+ -> ADP + 2 H+ + Carbamoyl phosphate  (cytosol)
   Genes: PP0999

643. Phenylacetate:CoA ligase (IR01460)
   ATP + CoA + Phenylacetic acid -> Pyrophosphate + AMP + Phenylacetyl-CoA  (cytosol)
   Genes: PP3279

644. Isocitrate glyoxylate-lyase (IR00244)
   Isocitrate -> Succinate + Glyoxylate  (cytosol)
   Genes: PP4116 or PP1024

645. ATP:L-methione S-adenosyltransferase (IR04107)
   H2O + ATP + H+ + Selenomethionine -> Orthophosphate + Pyrophosphate + Se-Adenosylselenomethionine  (cytosol)
   Genes: PP4967

646. Mg-protoporphyrin IX magnesium-lyase (IR03964)
   H2O + ATP + Magnesium + Protoporphyrin -> ADP + Orthophosphate + H+ + Magnesium protoporphyrin  (cytosol)
   Genes: PP3505 and PP3506

647. ATP pyrophosphate-lyase (cyclizing) (IR00064)
   ATP -> Pyrophosphate + 3',5'-Cyclic AMP  (cytosol)
   Genes: PP5222

648. 3alpha,7alpha,26-Trihydroxy-5beta-cholestane + NAD+ >=<3alpha,7alpha-Dihydroxy-5beta-cholestan-26-al + NADH (IR02552)
   NAD+ + 3alpha,7alpha,26-Trihydroxy-5beta-cholestane -> NADH + H+ + 3alpha,7alpha-Dihydroxy-5beta-cholestan-26-al  (cytosol)
   Genes: PP1616 or PP3839

649. 3alpha,7alpha-Dihydroxy-5beta-cholestan-26-al:NAD+ oxidoreductase (IR04028)
   H2O + NAD+ + 3alpha,7alpha-Dihydroxy-5beta-cholestan-26-al -> NADH + H+ + 3alpha,7alpha-Dihydroxy-5beta-cholestanate  (cytosol)
   Genes: PP5278 or PP2589 or PP2680 or PP5258 or PP3463 or PP0545 or PP2694

650. (S)-Lactate:ferricytochrome-c 2-oxidoreductase (IR03518)
   2 Ferricytochrome c + (S)-Lactate -> Pyruvate + 2 H+ + 2 Ferrocytochrome c  (cytosol)
   Genes: PP4736

651. 5-Hydroxykynurenamine decarboxy-lyase (R) (IR06958)
   5-Hydroxykynurenine -> CO2 + 5-Hydroxykynurenamine  (cytosol)
   Genes: PP2552

652. Pyrophosphate phosphohydrolase (IR00001)
   H2O + Pyrophosphate -> 2 Orthophosphate + H+  (cytosol)
   Genes: PP0538

653. L-Glutamate 5-semialdehyde:NAD+ oxidoreductase (IR00116)
   H2O + NAD+ + L-Glutamate 5-semialdehyde -> NADH + L-Glutamate + 2 H+  (cytosol)
   Genes: PP4947

654. Gallate:oxygen 3,4-oxidoreductase (decyclizing) (IR02047)
   Oxygen + Gallate -> H2O + 2-Pyrone-4,6-dicarboxylate  (cytosol)
   Genes: PP4656 and PP4655

655. D-Glutamine amidohydrolase (IR03724)
   H2O + D-Glutamine -> D-Glutamate + NH4+  (cytosol)
   Genes: PP2453

656. 2-Phosphoglycolate phosphohydrolase (IR00824)
   H2O + 2-Phosphoglycolate -> Orthophosphate + Glycolate  (cytosol)
   Genes: PP0094 or PP0416 or PP1764 or PP1907

657. Estrone 3-sulfate sulfohydrolase (IR02232)
   H2O + Estrone 3-sulfate -> Sulfate + 2 H+ + Estrone  (cytosol)
   Genes: PP3352

658. ATP:sulfate adenylyltransferase (IR00283)
   ATP + Sulfate + H+ -> Pyrophosphate + Adenylylsulfate  (cytosol)
   Genes: PP1304 and PP1303

659. ATP:adenylylsulfate 3'-phosphotransferase (IR00265)
   ATP + Adenylylsulfate -> ADP + 3'-Phosphoadenylyl sulfate + H+  (cytosol)
   Genes: PP1304

660. 3-O-Methylgallate:oxygen 4,5-oxidoreductase (decyclizing) (IR02386)
   Oxygen + 3-O-Methylgallate -> Methanol + 2-Pyrone-4,6-dicarboxylate  (cytosol)
   Genes: PP2518

661. Salicylate,NADH:oxygen oxidoreductase (1-hydroxylating,decarboxylating) (IR00496)
   NADH + Oxygen + H+ + Salicylate -> H2O + NAD+ + CO2 + Catechol  (cytosol)
   Genes: PP3944

662. Catechol:oxygen 1,2-oxidoreductase(decyclizing) (IR00495)
   Oxygen + Catechol -> cis,cis-Muconate  (cytosol)
   Genes: PP3713

663. GTP cyclohydrolase I (IR08913)
   H2O + GTP -> Formate + 2-Amino-4-hydroxy-6-(erythro-1,2,3-trihydroxypropyl)dihydropteridine triphosphate  (cytosol)

664. 2-Amino-4-hydroxy-6-(erythro-1,2,3-trihydroxypropyl)dihydropteridine triphosphate lyase (IR02389)
   2-Amino-4-hydroxy-6-(erythro-1,2,3-trihydroxypropyl)dihydropteridine triphosphate -> H+ + Inorganic triphosphate + 6-Pyruvoyltetrahydropterin  (cytosol)
   Genes: PP2341

665. 2-Amino-4-hydroxy-6-(erythro-1,2,3-trihydroxypropyl)dihydropteridine triphosphate + H2O >=<Dihydroneopterin phosphate + Pyrophosphate (IR04050)
   H2O + 2-Amino-4-hydroxy-6-(erythro-1,2,3-trihydroxypropyl)dihydropteridine triphosphate -> Pyrophosphate + H+ + Dihydroneopterin phosphate  (cytosol)

666. Dihydroneopterin phosphate +H2O -< 2-Amino-4-hydroxy-6-(D-erythro-1,2,3-trihydroxypropyl)-7,8-dihydropteridine + Orthophosphate (IR08425)
   H2O + Dihydroneopterin phosphate -> Orthophosphate + 2-Amino-4-hydroxy-6-(D-erythro-1,2,3-trihydroxypropyl)-7,8-dihydropteridine  (cytosol)

667. 2-Amino-4-hydroxy-6-(D-erythro-1,2,3-trihydroxypropyl)-7,8-dihydropteridine glycolaldehyde-lyase (IR02020)
   2-Amino-4-hydroxy-6-(D-erythro-1,2,3-trihydroxypropyl)-7,8-dihydropteridine -> H+ + Glycolaldehyde + 2-Amino-4-hydroxy-6-hydroxymethyl-7,8-dihydropteridine  (cytosol)
   Genes: PP0392

668. ATP:2-amino-4-hydroxy-6-hydroxymethyl-7,8-dihydropteridine6'-pyrophosphotransferase (IR02019)
   ATP + 2-Amino-4-hydroxy-6-hydroxymethyl-7,8-dihydropteridine -> AMP + H+ + 2-Amino-7,8-dihydro-4-hydroxy-6-(diphosphooxymethyl)pteridine  (cytosol)
   Genes: PP4698

669. NADH:nitrate oxidoreductase (R) (IR04855)
   NADH + H+ + Nitrate -> H2O + NAD+ + Nitrite  (cytosol)
   Genes: PP1703

670. NTRIR2x (IR04366)
   3 NADH + 5 H+ + Nitrite -> 2 H2O + 3 NAD+ + NH4+  (cytosol)
   Genes: PP1706 and PP1705

671. Ureidoglycolate amidohydrolase (decarboxylating) (IR00235)
   H2O + 2 H+ + (-)-Ureidoglycolate -> CO2 + Glyoxylate + 2 NH4+  (cytosol)
   Genes: PP4288

672. Sedoheptulose 7-phosphate >=< D-Glycero-D-manno-heptose 7-phosphate (IR03031)
   Sedoheptulose 7-phosphate -> D-Glycero-D-manno-heptose 7-phosphate  (cytosol)
   Genes: PP1323

673. ATP + D-Glycero-D-manno-heptose 7-phosphate >=< ADP +D-Glycero-D-manno-heptose 1,7-bisphosphate (IR03032)
   ATP + D-Glycero-D-manno-heptose 7-phosphate -> ADP + H+ + D-Glycero-D-manno-heptose 1,7-bisphosphate  (cytosol)
   Genes: PP4934

674. D-Glycero-D-manno-heptose 1,7-bisphosphate + H2O >=<D-Glycero-D-manno-heptose 1-phosphate + Orthophosphate (IR03033)
   H2O + D-Glycero-D-manno-heptose 1,7-bisphosphate -> Orthophosphate + D-Glycero-D-manno-heptose 1-phosphate  (cytosol)

675. ATP + D-Glycero-D-manno-heptose 1-phosphate >=< Pyrophosphate +ADP-D-glycero-D-manno-heptose (IR03030)
   ATP + H+ + D-Glycero-D-manno-heptose 1-phosphate -> Pyrophosphate + ADP-D-glycero-D-manno-heptose  (cytosol)
   Genes: PP4934

676. ADP-D-glycero-D-manno-heptose 6-epimerase (IR02664)
   ADP-D-glycero-D-manno-heptose -> ADP-L-glycero-D-manno-heptose  (cytosol)

677. Ethanol + PQQ >=< PQQH2 + Acetaldehyde (IR02668)
   PQQ + Ethanol -> Acetaldehyde + PQQH2  (cytosol)
   Genes: PP2674

678. Cobamide coenzyme + GMP >=< Adenosine-GDP-cobinamide +alpha-Ribazole (R) (IR07064)
   alpha-Ribazole + Adenosine-GDP-cobinamide -> H+ + GMP + Cobamide coenzyme  (cytosol)
   Genes: PP1681

679. ATP:carbamate phosphotransferase (IR03646)
   ATP + Carbamate -> ADP + H+ + Carbamoyl phosphate  (cytosol)
   Genes: PP0999

680. myo-Inositol 1-phosphate phosphahydrolase (IR00746)
   H2O + 1L-myo-Inositol 1-phosphate -> Orthophosphate + myo-Inositol  (cytosol)
   Genes: PP0838

681. 4-Hydroxyphenylacetate:CoA ligase (AMP-forming) (IR01556)
   ATP + CoA + 3 H+ + 4-Hydroxyphenylacetate -> Pyrophosphate + AMP + 4-Hydroxyphenylacetyl-CoA  (cytosol)
   Genes: PP3279

682. Propanoyl-CoA + Orthophosphate >=< Propanoyl phosphate + CoA (R) (IR04953)
   CoA + Propanoyl phosphate -> Orthophosphate + Propanoyl-CoA  (cytosol)
   Genes: PP0774

683. N-Methylimidazolidine-2,4-dione amidohydrolase (ATP-hydrolysing) (IR01809)
   2 H2O + ATP + N-Methylhydantoin -> ADP + Orthophosphate + H+ + N-Carbamoylsarcosine  (cytosol)
   Genes: PP3514 and PP3515

684. 2-Chloroethanol + PQQ >=< Chloroacetaldehyde + PQQH2 (IR02744)
   PQQ + 2-Chloroethanol -> PQQH2 + Chloroacetaldehyde  (cytosol)
   Genes: PP2674

685. Chloroacetaldehyde:NAD+ oxidoreductase (IR02745)
   H2O + NAD+ + Chloroacetaldehyde -> NADH + H+ + Chloroacetic acid  (cytosol)
   Genes: PP5278 or PP2589 or PP2680 or PP5258 or PP3463 or PP0545 or PP2694

686. GTP 7,8-8,9-dihydrolase (IR03559)
   H2O + GTP + 4 H+ -> Formamidopyrimidine nucleoside triphosphate  (cytosol)
   Genes: PP1823 or PP2512

687. Formamidopyrimidine nucleoside triphosphate 7,8-8,9-dihydrolase (IR04167)
   H2O + Formamidopyrimidine nucleoside triphosphate -> Formate + H+ + 2,5-Diaminopyrimidine nucleoside triphosphate  (cytosol)
   Genes: PP1823 or PP2512

688. GTP 7,8-8,9-dihydrolase (IR04169)
   2,5-Diaminopyrimidine nucleoside triphosphate -> 2,5-Diamino-6-(5'-triphosphoryl-3',4'-trihydroxy-2'-oxopentyl)-amino-4-oxopyrimidine  (cytosol)
   Genes: PP1823 or PP2512

689. 2-Amino-4-hydroxy-6-(erythro-1,2,3-trihydroxypropyl)dihydropteridine triphosphate 7,8-8,9-dihydrolase (R) (IR08428)
   2,5-Diamino-6-(5'-triphosphoryl-3',4'-trihydroxy-2'-oxopentyl)-amino-4-oxopyrimidine -> H2O + 3 H+ + 2-Amino-4-hydroxy-6-(erythro-1,2,3-trihydroxypropyl)dihydropteridine triphosphate  (cytosol)
   Genes: PP1823 or PP2512

690. N1-(5-Phospho-D-ribosyl)-AMP 1,6-hydrolase (IR02415)
   H2O + N1-(5-Phospho-D-ribosyl)-AMP -> 5-(5-Phospho-D-ribosylaminoformimino)-1-(5-phosphoribosyl)-imidazole-4-carboxamide  (cytosol)
   Genes: PP5014

691. N-(5'-Phospho-D-ribosylformimino)-5-amino-1-(5''-phospho-D-ribosyl)-4-imidazolecarboxamide ketol-isomerase (IR04052)
   5-(5-Phospho-D-ribosylaminoformimino)-1-(5-phosphoribosyl)-imidazole-4-carboxamide -> N-(5'-Phospho-D-1'-ribulosylformimino)-5-amino-1-(5''-phospho-D-ribosyl)-4-imidazolecarboxamide  (cytosol)
   Genes: PP0292

692. Vanillate:oxygen oxidoreductase (demethylating) (IR02733)
   NADH + Oxygen + Vanillate -> H2O + NAD+ + Formaldehyde + 3,4-Dihydroxybenzoate  (cytosol)
   Genes: PP3736 and PP3737

693. NADH5 (IR04363)
   NADH + H+ + Ubiquinone-8 -> NAD+ + Ubiquinol-8  (cytosol)
   Genes: PP4124 and PP4121 and PP4127 and PP4123 and PP4129 and PP4119 and PP4128 and PP4126 and PP4130 and PP4120 and PP4125 and PP4131 and PP4122

694. Phosphoribosyl-ATP pyrophosphohydrolase (IR02264)
   H2O + 3 H+ + Phosphoribosyl-ATP -> Pyrophosphate + Phosphoribosyl-AMP  (cytosol)
   Genes: PP5015

695. Phosphoribosyl-AMP 1,6-hydrolase (IR02265)
   H2O + Phosphoribosyl-AMP -> 4 H+ + 5-(5-Phospho-D-ribosylaminoformimino)-1-(5-phosphoribosyl)-imidazole-4-carboxamide  (cytosol)
   Genes: PP5014

696. N-Succinyl-LL-2,6-diaminoheptanedioate amidohydrolase (IR01582)
   H2O + N-Succinyl-LL-2,6-diaminoheptanedioate -> Succinate + LL-2,6-Diaminoheptanedioate  (cytosol)
   Genes: PP1525

697. LL-2,6-Diaminoheptanedioate 2-epimerase (RR01583)
   LL-2,6-Diaminoheptanedioate <-> meso-2,6-Diaminoheptanedioate  (cytosol)
   Genes: PP5228 or PP3790

698. meso-2,6-Diaminoheptanedioate carboxy-lyase (IR03570)
   H+ + meso-2,6-Diaminoheptanedioate -> CO2 + L-Lysine  (cytosol)
   Genes: PP2077 or PP5227

699. L-Lysine racemase (RR00228)
   L-Lysine <-> D-Lysine  (cytosol)

700. L-Lysine:oxygen 2-oxidoreductase (decarboxylating) (IR03569)
   Oxygen + L-Lysine -> H2O + CO2 + H+ + 5-Aminopentanamide  (cytosol)
   Genes: PP0383

701. 5-Aminopentanamide amidohydrolase (IR01265)
   H2O + H+ + 5-Aminopentanamide -> 5-Aminopentanoate + NH4+  (cytosol)
   Genes: PP0382

702. 5,10-Methylenetetrahydrofolate:glycine hydroxymethyltransferase (R) (IR06257)
   3-Hydroxy-N6,N6,N6-trimethyl-L-lysine -> Glycine + 4-Trimethylammoniobutanal  (cytosol)
   Genes: PP0671 or PP0322

703. 4-Trimethylammoniobutanal:NAD+ oxidoreductase (IR01879)
   H2O + NAD+ + 4-Trimethylammoniobutanal -> NADH + H+ + 4-Trimethylammoniobutanoate  (cytosol)
   Genes: PP5278 or PP2589 or PP2680 or PP5258 or PP3463 or PP0545 or PP2694

704. D-Galacturonate ketol-isomerase (IR03821)
   D-Galacturonate -> D-Tagaturonate  (cytosol)

705. D-Altronate:NAD+ 3-oxidoreductase (R) (IR05850)
   NADH + H+ + D-Tagaturonate -> NAD+ + D-Altronate  (cytosol)

706. D-Altronate hydro-lyase (IR03694)
   D-Altronate -> H2O + 2-Dehydro-3-deoxy-D-gluconate  (cytosol)
   Genes: PP2834

707. ATP:2-dehydro-3-deoxy-D-gluconate 6-phosphotransferase (IR03695)
   ATP + 2-Dehydro-3-deoxy-D-gluconate -> ADP + H+ + 2-Dehydro-3-deoxy-6-phospho-D-gluconate  (cytosol)
   Genes: PP3378

708. S-(2-Hydroxyacyl)glutathione hydrolase (IR00961)
   H2O + (R)-S-Lactoylglutathione -> Glutathione + H+ + (R)-Lactate  (cytosol)
   Genes: PP4144

709. 6-Hydroxyhexanoate:NADP+ oxidoreductase (IR02695)
   NADP+ + 6-Hydroxyhexanoate -> NADPH + H+ + Adipate semialdehyde  (cytosol)
   Genes: PP2426

710. 2'-Deoxyguanosine 5'-monophosphate phosphohydrolase (IR03809)
   H2O + dGMP -> Orthophosphate + Deoxyguanosine  (cytosol)
   Genes: PP1414 or PP1620 or PP2531

711. GTP pyrophosphate-lyase (cyclizing) (IR03564)
   GTP + H+ -> Pyrophosphate + 3',5'-Cyclic GMP  (cytosol)
   Genes: PP5222

712. GTP cyclohydrolase II (25drapp) (IR04295)
   3 H2O + GTP -> Pyrophosphate + Formate + 2 H+ + 2,5-Diamino-6-hydroxy-4-(5'-phosphoribosylamino)-pyrimidine  (cytosol)
   Genes: PP3813 or PP0522 or PP0516

713. DHPPDA2 (IR04297)
   H2O + H+ + 2,5-Diamino-6-hydroxy-4-(5'-phosphoribosylamino)-pyrimidine -> 5-Amino-6-(5'-phosphoribosylamino)uracil + NH4+  (cytosol)
   Genes: PP0514

714. 5-Amino-6-(5-phosphoribitylamino)uracil:NADP+ 1'-oxidoreductase (R) (IR06374)
   NADPH + H+ + 5-Amino-6-(5'-phosphoribosylamino)uracil -> NADP+ + 5-Amino-6-(5'-phosphoribitylamino)uracil  (cytosol)
   Genes: PP0514

715. PMDPHT (IR08944)
   H2O + 5-Amino-6-(5'-phosphoribitylamino)uracil -> Orthophosphate + 4-(1-D-Ribitylamino)-5-amino-2,6-dihydroxypyrimidine  (cytosol)
   Genes: PP4565

716. 1-Hydroxy-2-naphthoate + NADH + H+ + Oxygen >=<Naphthalene-1,2-diol + CO2 + NAD+ + H2O (IR03020)
   NADH + Oxygen + H+ + 1-Hydroxy-2-naphthoate -> H2O + NAD+ + CO2 + Naphthalene-1,2-diol  (cytosol)
   Genes: PP3944

717. L-O-Phosphoserine phosphohydrolase (IR00322)
   H2O + O-Phospho-L-serine -> Orthophosphate + L-Serine  (cytosol)
   Genes: PP4909

718. Choline:(acceptor) 1-oxidoreductase (IR01485)
   H2O + FAD + Betaine aldehyde -> H+ + Betaine + FADH2  (cytosol)
   Genes: PP5064

719. Cytidine-5'-monophosphate phosphohydrolase (IR00267)
   H2O + CMP -> Orthophosphate + Cytidine  (cytosol)
   Genes: PP1414 or PP1620 or PP2531

720. 3alpha,7alpha,12alpha-Trihydroxy-5beta-cholestanoyl-CoA + FAD >=<3alpha,7alpha,12alpha-Trihydroxy-5beta-cholest-24-enoyl-CoA + FADH2 (IR02511)
   FAD + 3alpha,7alpha,12alpha-Trihydroxy-5beta-cholestanoyl-CoA -> FADH2 + 3alpha,7alpha,12alpha-Trihydroxy-5beta-cholest-24-enoyl-CoA  (cytosol)
   Genes: PP3492 or PP2216 or PP0370 or PP0368 or PP3725

721. Hydroxybenzoate octaprenyltransferase (IR08915)
   4-Hydroxybenzoate + all-trans-Octaprenyl diphosphate -> Pyrophosphate + 3-Octaprenyl-4-hydroxybenzoate  (cytosol)
   Genes: PP5318

722. 3-Octaprenyl-4-hydroxybenzoate >=< 2-Octaprenylphenol + CO2 (IR04164)
   H+ + 3-Octaprenyl-4-hydroxybenzoate -> CO2 + 2-Octaprenylphenol  (cytosol)
   Genes: PP5213 or PP0548

723. Benzoate + NADH + H+ + Oxygen >=<1,6-Dihydroxy-cis-2,4-cyclohexadiene-1-carboxylic acid + NAD+ (IR03012)
   NADH + Oxygen + 2 H+ + Benzoate -> NAD+ + 1,6-Dihydroxy-cis-2,4-cyclohexadiene-1-carboxylic acid  (cytosol)
   Genes: PP3161 and PP3162

724. cis-1,2-Dihydroxycyclohexa-3,5-diene-1-carboxylate:NAD+oxidoreductase (IR00491)
   NAD+ + 1,6-Dihydroxy-cis-2,4-cyclohexadiene-1-carboxylic acid -> NADH + CO2 + H+ + Catechol  (cytosol)
   Genes: PP3164

725. beta-D-Glucosyl-2-coumarinate glucohydrolase (IR04165)
   H2O + cis-beta-D-Glucosyl-2-hydroxycinnamate -> D-Glucose + cis-2-Hydroxy cinnamate  (cytosol)
   Genes: PP1403

726. ATP:D-glucose 6-phosphotransferase (IR00149)
   ATP + D-Glucose -> ADP + H+ + D-Glucose 6-phosphate  (cytosol)
   Genes: PP1011

727. D-Glucose-6-phosphate:NADP+ 1-oxoreductase (RR00511)
   NADP+ + D-Glucose 6-phosphate <-> NADPH + H+ + D-Glucono-1,5-lactone 6-phosphate  (cytosol)
   Genes: PP4042 or PP1022 or PP5351

728. 6-Phospho-D-glucono-1,5-lactone lactonohydrolase (IR01114)
   H2O + D-Glucono-1,5-lactone 6-phosphate -> H+ + 6-Phospho-D-gluconate  (cytosol)
   Genes: PP1023

729. phosphoglucomutase (RR08939)
   D-Glucose 1-phosphate <-> D-Glucose 6-phosphate  (cytosol)
   Genes: PP1777 or PP3578 or PP5288

730. P1,P4-Bis(5'-nucleosyl)-tetraphosphate nucleotidebisphosphohydrolase (IR00090)
   H2O + P1,P4-Bis(5'-adenosyl) tetraphosphate -> 2 ADP + 2 H+  (cytosol)
   Genes: PP0399

731. Indole-3-acetaldehyde:NAD+ oxidoreductase (IR01547)
   H2O + NAD+ + Indole-3-acetaldehyde -> NADH + H+ + Indole-3-acetate  (cytosol)
   Genes: PP5278 or PP2589 or PP2680 or PP5258 or PP3463 or PP0545 or PP2694

732. fructose-1-phosphate kinase (IR08910)
   ATP + D-Fructose 1-phosphate -> ADP + H+ + D-Fructose 1,6-bisphosphate  (cytosol)
   Genes: PP0794

733. Octanoyl-CoA:oxygen 2-oxidoreductase (IR02156)
   FAD + Octanoyl-CoA -> FADH2 + trans-Oct-2-enoyl-CoA  (cytosol)
   Genes: PP2437 or PP2793 or PP1893

734. Precorrin 8X 11,12-methylmutase (IR02665)
   Precorrin 8X -> 6 H+ + Hydrogenobyrinate  (cytosol)
   Genes: PP4828

735. Uroporphyrinogen I carboxy-lyase (IR02596)
   Uroporphyrinogen I -> 4 CO2 + Coproporphyrinogen I  (cytosol)
   Genes: PP5074

736. ATP:D-glucose 6-phosphotransferase (IR00819)
   ATP + D-Mannose -> ADP + H+ + D-Mannose 6-phosphate  (cytosol)

737. D-Mannose 6-phosphate 1,6-phosphomutase (RR01014)
   D-Mannose 6-phosphate <-> D-Mannose 1-phosphate  (cytosol)
   Genes: PP1777 or PP5288

738. GDP:D-mannose-1-phosphate guanylyltransferase (RR00546)
   GDP + H+ + D-Mannose 1-phosphate <-> Orthophosphate + GDPmannose  (cytosol)
   Genes: PP1776 or PP1277

739. GDPmannose 4,6-hydro-lyase (IR00548)
   GDPmannose -> H2O + GDP-4-dehydro-6-deoxy-D-mannose  (cytosol)
   Genes: PP1799

740. GDP-D-mannose:NAD+ 6-oxidoreductase (IR00544)
   H2O + 2 NAD+ + GDPmannose -> 2 NADH + 3 H+ + GDP-D-mannuronate  (cytosol)
   Genes: PP1288

741. GTP:alpha-D-mannose-1-phosphate guanylyltransferase (IR00547)
   GTP + H+ + D-Mannose 1-phosphate -> Pyrophosphate + GDPmannose  (cytosol)
   Genes: PP1277

742. Lauroyl-CoA:(acceptor) 2,3-oxidoreductase (IR03952)
   FAD + Lauroyl-CoA -> FADH2 + 2-trans-Dodecenoyl-CoA  (cytosol)
   Genes: PP2437 or PP2793 or PP1893

743. sn-Glycero-3-phosphoethanolamine glycerophosphohydrolase (IR00894)
   H2O + sn-Glycero-3-phosphoethanolamine -> H+ + sn-Glycerol 3-phosphate + Ethanolamine  (cytosol)
   Genes: PP2152

744. Ethanolamine ammonia-lyase (IR00444)
   Ethanolamine -> Acetaldehyde + NH4+  (cytosol)
   Genes: PP0542 and PP0543

745. 5-Hydroxy-L-tryptophan decarboxy-lyase (IR01558)
   5-Hydroxy-L-tryptophan -> CO2 + 3-(2-Aminoethyl)-1H-indol-5-ol  (cytosol)
   Genes: PP2552

746. myo-Inositol 4-phosphate phosphahydrolase (IR00747)
   H2O + myo-Inositol 4-phosphate -> Orthophosphate + 2 H+ + myo-Inositol  (cytosol)
   Genes: PP0838

747. Hydrogen selenide:NADP+ oxidoreductase (R) (IR06463)
   3 NADP+ + 10 H+ + Selenite -> 3 H2O + 3 NADPH + Selenide  (cytosol)
   Genes: PP0860 and PP2371

748. ATP:selenide, water phosphotransferase (RR02085)
   H2O + ATP + Selenide <-> Orthophosphate + AMP + Selenophosphate  (cytosol)
   Genes: PP0823

749. Sarcosine:oxygen oxidoreductase (demethylating) (IR00335)
   H2O + Oxygen + Sarcosine -> H2O2 + Glycine + Formaldehyde  (cytosol)
   Genes: PP3775 or (PP0326 and PP0325 and PP0324 and PP0323)

750. ADPribose ribophosphohydrolase (IR00679)
   H2O + ADPribose -> AMP + 2 H+ + D-Ribose 5-phosphate  (cytosol)
   Genes: PP4919

751. ATP:NAD+ 2'-phosphotransferase (IR00074)
   ATP + NAD+ -> NADP+ + ADP + H+  (cytosol)
   Genes: PP2012

752. ATP:L-homoserine O-phosphotransferase (IR00986)
   ATP + L-Homoserine -> ADP + H+ + O-Phospho-L-homoserine  (cytosol)
   Genes: PP0121

753. O-Phospho-L-homoserine phospho-lyase (adding water) (IR00890)
   H2O + O-Phospho-L-homoserine -> Orthophosphate + L-Threonine  (cytosol)
   Genes: PP0662 or PP1471

754. L-threonine ammonia-lyase (IR00642)
   L-Threonine -> 2-Oxobutanoate + NH4+  (cytosol)
   Genes: PP3191 or PP4430 or PP5149 or PP3446

755. N-(5-Phospho-beta-D-ribosyl)anthranilate ketol-isomerase (IR02024)
   N-(5-Phospho-D-ribosyl)anthranilate -> 1-(2-Carboxyphenylamino)-1'-deoxy-D-ribulose 5'-phosphate  (cytosol)
   Genes: PP1995

756. 1-(2-Carboxyphenylamino)-1-deoxy-D-ribulose-5-phosphatecarboxy-lyase(cyclizing) (IR02023)
   H+ + 1-(2-Carboxyphenylamino)-1'-deoxy-D-ribulose 5'-phosphate -> H2O + CO2 + Indoleglycerol phosphate  (cytosol)
   Genes: PP0422

757. 2-Propyn-1-al + PQQH2 >=< 2-Propyn-1-ol + PQQ (R) (IR08557)
   PQQ + 2-Propyn-1-ol -> PQQH2 + 2-Propyn-1-al  (cytosol)
   Genes: PP2674

758. 2-Propyn-1-al:NAD+ oxidoreductase (IR01689)
   H2O + NAD+ + 2-Propyn-1-al -> NADH + H+ + Propynoate  (cytosol)
   Genes: PP5278 or PP2589 or PP2680 or PP5258 or PP3463 or PP0545 or PP2694

759. L-Cystine Lysteine-lyase (deaminating) (IR01353)
   H2O + L-Cystine -> Pyruvate + NH4+ + Thiocysteine  (cytosol)
   Genes: PP4594

760. Cob(I)yrinate a,c diamide + ATP >=<Adenosyl cobyrinate a,c diamide + Pyrophosphate + Orthophosphate (IR02684)
   H2O + ATP + Cob(I)yrinate a,c diamide -> Orthophosphate + Pyrophosphate + Adenosyl cobyrinate a,c diamide  (cytosol)
   Genes: PP1672

761. Selenomethionine methanethiol-lyase (deaminating) (IR04106)
   H2O + Selenomethionine -> 2-Oxobutanoate + NH4+ + Methaneselenol  (cytosol)
   Genes: PP1308

762. (5-Glutamyl)-peptide:amino-acid 5-glutamyltransferase (IR03959)
   H2O + Leukotriene C4 -> Glutamate + Leukotriene D4  (cytosol)
   Genes: PP4659 or PP3535

763. Orotidine-5'-phosphate carboxy-lyase (IR00616)
   H+ + Orotidine 5'-phosphate -> CO2 + UMP  (cytosol)
   Genes: PP1815

764. Cytosine aminohydrolase (IR00623)
   H2O + H+ + Cytosine -> Uracil + NH4+  (cytosol)
   Genes: PP1100 or PP3189

765. ATP:D-Gluconate 6-phosphotransferase (IR00962)
   ATP + D-Gluconic acid -> ADP + H+ + 6-Phospho-D-gluconate  (cytosol)
   Genes: PP3416

766. Hydorogen-peroxide:hydrogen-peroxide oxidoreductase (IR00006)
   2 H2O2 -> 2 H2O + Oxygen  (cytosol)
   Genes: PP2887 or PP0115 or PP0481 or PP3668

767. O-Phospho-4-hydroxy-L-threonine phospho-lyase (adding water) (IR02630)
   H2O + O-Phospho-4-hydroxy-L-threonine -> Orthophosphate + 4-Hydroxy-L-threonine  (cytosol)
   Genes: PP0662 or PP1471

768. cis-2-Methyl-5-isopropylhexa-2,5-dienoyl-CoA hydro-lyase (IR03386)
   H2O + cis-2-Methyl-5-isopropylhexa-2,5-dienoyl-CoA -> 3-Hydroxy-2,6-dimethyl-5-methylene-heptanoyl-CoA  (cytosol)
   Genes: PP2136 or PP3283 or PP3491 or PP2217 or PP4066 or PP1412 or PP1845 or PP4030

769. 1D-myo-Inositol 3-phosphate phosphahydrolase (IR00748)
   H2O + 1D-myo-Inositol 3-phosphate -> Orthophosphate + 2 H+ + myo-Inositol  (cytosol)
   Genes: PP0838

770. Adenosine 5'-monophosphate phosphohydrolase (IR03505)
   H2O + AMP -> Orthophosphate + Adenosine  (cytosol)
   Genes: PP1414 or PP1620 or PP2531

771. Hydorogen-peroxide:hydrogen-peroxide oxidoreductase (IR01542)
   2 Oxygen + 2 3-Hydroxyanthranilate -> 2 H2O2 + 2 H+ + Cinnavalininate  (cytosol)
   Genes: PP2887 or PP0115 or PP0481 or PP3668

772. Aldehyde:NAD+ oxidoreductase (IR03345)
   H2O + NAD+ + Perillyl aldehyde -> NADH + H+ + Perillic acid  (cytosol)
   Genes: PP5278 or PP2589 or PP2680 or PP5258 or PP3463 or PP0545 or PP2694

773. N-Acetylmuramoyl-Ala amidohydrolase (IR02286)
   H2O + N-Acetylmuramoyl-Ala -> L-Alanine + N-Acetyl-D-muramoate  (cytosol)
   Genes: PP4897 or PP0130

774. trans-2-Methyl-5-isopropylhexa-2,5-dienoyl-CoA hydro-lyase (IR03387)
   H2O + trans-2-Methyl-5-isopropylhexa-2,5-dienoyl-CoA -> 3-Hydroxy-2,6-dimethyl-5-methylene-heptanoyl-CoA  (cytosol)
   Genes: PP2136 or PP3283 or PP3491 or PP2217 or PP4066 or PP1412 or PP1845 or PP4030

775. ATP:pyridoxal 5'-phosphotransferase (IR01079)
   ATP + Pyridoxine -> ADP + H+ + Pyridoxine phosphate  (cytosol)
   Genes: PP5357

776. Imidazole acetaldehyde:NAD+ oxidoreductase (IR03994)
   H2O + NAD+ + Imidazole-4-acetaldehyde -> NADH + H+ + Imidazole-4-acetate  (cytosol)
   Genes: PP5278 or PP2589 or PP2680 or PP5258 or PP3463 or PP0545 or PP2694

777. (3S)-3-Hydroxyacyl-CoA:NAD+ oxidoreductase (IR02979)
   NAD+ + (Hydroxymethylphenyl)succinyl-CoA -> NADH + H+ + Benzoylsuccinyl-CoA  (cytosol)
   Genes: PP2136 or PP2047 or PP0302 or PP2214

778. Selenocystathionine Lysteine-lyase (deaminating) (IR04162)
   H2O + Selenocystathionine -> 2-Oxobutanoate + NH4+ + Selenocysteine  (cytosol)
   Genes: PP4594

779. (S)-Dihydroorotate:oxygen oxidoreductase (IR01046)
   Oxygen + (S)-Dihydroorotate -> H2O2 + Orotate  (cytosol)
   Genes: PP2095

780. D-Glucuronolactone:NAD+ oxidoreductase (IR01705)
   2 H2O + NAD+ + D-Glucuronolactone -> NADH + 3 H+ + D-Glucarate  (cytosol)
   Genes: PP5278 or PP2589 or PP2680 or PP5258 or PP3463 or PP0545 or PP2694

781. 2-Hexaprenyl-6-methoxyphenol + Oxygen >=<2-Hexaprenyl-6-methoxy-1,4-benzoquinone + H2O (IR02601)
   Oxygen + 2-Hexaprenyl-6-methoxyphenol -> H2O + 2-Hexaprenyl-6-methoxy-1,4-benzoquinone  (cytosol)
   Genes: PP5199

782. acetylornithine deacetylation (IR08876)
   H2O + N2-Acetyl-L-ornithine -> Acetate + L-Ornithine  (cytosol)
   Genes: PP5186 or PP3571

783. 3-Hydroxy-L-tyrosine carboxy-lyase (IR01137)
   3,4-Dihydroxy-L-phenylalanine -> CO2 + 4-(2-Aminoethyl)-1,2-benzenediol  (cytosol)
   Genes: PP2552

784. AMP phosphoribohydrolase (IR03504)
   H2O + AMP -> D-Ribose 5-phosphate + Adenine  (cytosol)
   Genes: PP4779

785. (R)-2,3-Dihydroxy-3-methylbutanoate hydro-lyase (IR02475)
   (R)-2,3-Dihydroxy-3-methylbutanoate -> H2O + 3-Methyl-2-oxobutanoate  (cytosol)
   Genes: PP5128

786. Gluconolactonase (IR09305)
   H2O + 1,5-Gluconolactone -> H+ + D-Gluconic acid  (extra_organism)

787. 5-Hydroxyindoleacetaldehyde:NAD+ oxidoreductase (IR04157)
   H2O + NAD+ + 5-Hydroxyindoleacetaldehyde -> NADH + H+ + 5-Hydroxyindoleacetate  (cytosol)
   Genes: PP5278 or PP2589 or PP2680 or PP5258 or PP3463 or PP0545 or PP2694

788. trans-4-Hydroxy-L-proline:NAD+ oxidoreductase (IR01889)
   FAD + trans-4-Hydroxy-L-proline -> FADH2 + L-1-Pyrroline-3-hydroxy-5-carboxylate  (cytosol)
   Genes: PP4947

789. L-1-Pyrroline-3-hydroxy-5-carboxylate:NAD+ oxidoreductase (IR02477)
   2 H2O + NAD+ + L-1-Pyrroline-3-hydroxy-5-carboxylate -> NADH + H+ + L-erythro-4-Hydroxyglutamate  (cytosol)
   Genes: PP4947

790. L-erythro-4-Hydroxyglutamate:NAD+ oxidoreductase (IR04172)
   NADH + H+ + L-erythro-4-Hydroxyglutamate -> H2O + NAD+ + L-4-Hydroxyglutamate semialdehyde  (cytosol)
   Genes: PP4947

791. beta-D-Glucoside glucohydrolase (IR00019)
   H2O + Cellobiose -> 2 beta-D-Glucose  (cytosol)
   Genes: PP1403

792. Nicotinamide ribonucleotide phosphohydrolase (IR01287)
   H2O + Nicotinamide D-ribonucleotide -> Orthophosphate + N-Ribosylnicotinamide  (cytosol)
   Genes: PP1414 or PP1620 or PP2531

793. N-Ribosylnicotinamide ribohydrolase (IR00806)
   H2O + N-Ribosylnicotinamide -> H+ + D-Ribose + Nicotinamide  (cytosol)
   Genes: PP2460

794. 2'-Deoxycytidine 5'-monophosphate phosphohydrolase (IR00909)
   H2O + dCMP -> Orthophosphate + Deoxycytidine  (cytosol)
   Genes: PP1414 or PP1620 or PP2531

795. Protoporphyrin ferro-lyase (IR00156)
   Iron + Protoporphyrin -> Heme + 2 H+  (cytosol)
   Genes: PP0744

796. Gallate:oxygen 4,5-oxidoreductase (decyclizing) (IR02048)
   Oxygen + Gallate -> 4-Carboxy-2-hydroxyhexa-2,4-dienedioate  (cytosol)
   Genes: PP2518

797. ATP:GTP 3'-pyrophosphotransferase (IR03560)
   ATP + GTP -> AMP + H+ + Guanosine 3'-diphosphate 5'-triphosphate  (cytosol)
   Genes: PP1656

798. Guanosine 3'-diphosphate 5'-triphosphate 5'-phosphohydrolase (RR01974)
   H2O + Guanosine 3'-diphosphate 5'-triphosphate <-> Orthophosphate + H+ + Guanosine 3',5'-bis(diphosphate)  (cytosol)
   Genes: PP5216

799. Guanosine-3',5'-bis(diphosphate) 3'-pyrophosphohydrolase (RR00173)
   H2O + Guanosine 3',5'-bis(diphosphate) <-> Pyrophosphate + GDP  (cytosol)
   Genes: PP5302

800. 3-Ureidoisobutyrate amidohydrolase (IR02526)
   H2O + H+ + 3-Ureidoisobutyrate -> CO2 + NH4+ + 3-Aminoisobutanoate  (cytosol)
   Genes: PP0614 or PP4034

801. glycogen phosphorylase (IR04311)
   Orthophosphate + Glycogen -> D-Glucose 1-phosphate  (cytosol)
   Genes: PP5041

802. ATP:alpha-D-glucose-1-phosphate adenyltransferase (IR00601)
   ATP + H+ + D-Glucose 1-phosphate -> Pyrophosphate + ADPglucose  (cytosol)

803. glycogen synthase (ADPGlc) (IR04310)
   ADPglucose -> ADP + H+ + Glycogen  (cytosol)
   Genes: PP4050